One subsystem of SRR22360819_bin.26 (ParkinsonLab/Chicken_microbiome), a genome-scale metabolic model of an organism or community that the file does not name: 7 reactions and 1 gene.

reaction | equation | compartment | EC | gene rule | PMID
L-Aspartate:2-oxoglutarate aminotransferase | 2-Oxoglutarate + L-Aspartate ⇌ L-Glutamate + Oxaloacetate | cytosol | 2.6.1.1 | k141_179117_10718_9567 | -
L-Phenylalanine:2-oxoglutarate aminotransferase | 2-Oxoglutarate + L-Phenylalanine ⇌ L-Glutamate + Phenylpyruvate | cytosol | 2.6.1.1, 2.6.1.57, 2.6.1.27 | k141_179117_10718_9567 | -
L-Tyrosine:2-oxoglutarate aminotransferase | 2-Oxoglutarate + L-Tyrosine ⇌ L-Glutamate + p-hydroxyphenylpyruvate | cytosol | 2.6.1.1 | k141_179117_10718_9567 | -
L-Cysteine:2-oxoglutarate aminotransferase | 2-Oxoglutarate + L-Cysteine ⇌ L-Glutamate + Mercaptopyruvate | cytosol | 2.6.1.1 | k141_179117_10718_9567 | -
L-Cysteate:2-oxoglutarate aminotransferase | 2-Oxoglutarate + L-Cysteate ⇌ L-Glutamate + 3-Sulfopyruvate | cytosol | 2.6.1.1 | k141_179117_10718_9567 | -
3-Sulfino-L-alanine:2-oxoglutarate aminotransferase | 2-Oxoglutarate + 3-Sulfinoalanine ⇌ L-Glutamate + 3-Sulfinopyruvate | cytosol | 2.6.1.1 | k141_179117_10718_9567 | -
L-erythro-4-Hydroxyglutamate:2-oxoglutarate aminotransferase | 2-Oxoglutarate + (2S,4R)-2-amino-4-hydroxypentanedioate ⇌ L-Glutamate + (2R)-2-hydroxy-4-oxopentanedioate | cytosol | 2.6.1.1 | k141_179117_10718_9567 | -

Subsystem: sulfolactate degradation III